One subsystem of SRR9220176.asm1 (Gibbons-Lab/2021_microbiome_course_data), a genome-scale metabolic model of an organism or community that the file does not name: 18 reactions and 15 genes.
The model file names no subsystems; reactions are grouped by the subsystem or pathway that their identifiers have in BiGG, VMH, KEGG or MetaCyc, so a group may be only a fragment of its pathway.

reaction | equation | compartment | EC | gene rule | PMID
Agmatine deaminase | Agmatine + H2O -> N-Carbamoylputrescine + Ammonium | cytosol | 3.5.3.12 | k141_68_41 | -
N-carbamoylputrescine amidohydrolase | N-Carbamoylputrescine + 2 H2O + H+ -> Bicarbonate + Ammonium + Putrescine | cytosol | - | k141_68_42 | -
Urea carboxylase | ATP + Bicarbonate + Urea <-> ADP + Allophanate + H+ + Phosphate | cytosol | 6.3.4.6 | k141_228_29 or k141_64_3 | -
Allophanate hydrolase | Allophanate + H2O + 3 H+ -> 2 CO2 + 2 Ammonium | cytosol | 3.5.1.54 | k141_228_29 or k141_64_2 or k141_64_3 or (k141_64_2 and k141_64_3) | -
Allantoinase | Allantoin + H2O -> Allantoate + H+ | cytosol | 3.5.2.5 | k141_11_22 or k141_224_106 | -
Allantoate amidinohydrolase | Allantoate + H2O + 2 H+ -> CO2 + Ammonium + S-ureidoglycine | cytosol | - | - | -
Ureidoglycine aminohydrolase | H2O + S-ureidoglycine -> Ammonium + (-)-Ureidoglycolate | cytosol | - | k141_164_7 | -
Ureidoglycolate hydrolase | H2O + 2 H+ + (-)-Ureidoglycolate -> CO2 + Glyoxylate + 2 Ammonium | cytosol | 3.5.1.116, 3.5.3.19 | - | -
Carbamate kinase | ATP + CO2 + Ammonium <-> ADP + Carbamoyl phosphate + 2 H+ | cytosol | 2.7.2.2 | k141_25_1 | -
NADH:flavorubredoxin oxidoreductase | H+ + Nicotinamide adenine dinucleotide - reduced + 2 Nitric oxide -> H2O + Nitrous oxide + Nicotinamide adenine dinucleotide | cytosol | 1.7.1.14 | k141_117_9 | -
Nitrous oxide reductase (nadh) | H+ + Nitrous oxide + Nicotinamide adenine dinucleotide - reduced -> H2O + Nitrogen + Nicotinamide adenine dinucleotide | cytosol | 1.7.99.6 | k141_98_5 | -
Nitrate reductase (Ubiquinol-8) | Nitrate [periplasm] + Ubiquinol-8 [cytosol] -> H2O [periplasm] + Nitrite [periplasm] + Ubiquinone-8 [cytosol] | several | - | - | -
Nitrite Reductase (Ubiquinole-8, periplasm) | 2 H+ [periplasm] + Nitrite [periplasm] + 3 Ubiquinol-8 [cytosol] -> 2 H2O [periplasm] + Ammonium [periplasm] + 3 Ubiquinone-8 [cytosol] | several | - | - | -
Nitric oxide dioxygenase | Nicotinamide adenine dinucleotide - reduced + 2 Nitric oxide + 2 O2 -> H+ + Nicotinamide adenine dinucleotide + 2 Nitrate | cytosol | 1.14.12.17 | k141_197_42 | -
Nitrate reductase (NADH) | H+ + Nicotinamide adenine dinucleotide - reduced + Nitrate -> H2O + Nicotinamide adenine dinucleotide + Nitrite | cytosol | 1.7.1.1, 1.7.1.2 | k141_196_38 or k141_197_42 | -
Nitric oxide dioxygenase | Nicotinamide adenine dinucleotide phosphate - reduced + 2 Nitric oxide + 2 O2 -> H+ + Nicotinamide adenine dinucleotide phosphate + 2 Nitrate | cytosol | 1.14.12.17 | k141_197_42 | -
Glutamate dehydrogenase (NAD) | L-Glutamate + H2O + Nicotinamide adenine dinucleotide <-> 2-Oxoglutarate + 2 H+ + Nicotinamide adenine dinucleotide - reduced + Ammonia | cytosol | 1.4.1.2, 1.4.1.3, 1.4.1.4 | k141_304_18 | -
L-glutamate ferredoxin oxidoreductase | 2-Oxoglutarate + 2 Reduced ferredoxin + L-Glutamine + 2 H+ -> 2 Oxidized ferredoxin + 2 L-Glutamate | cytosol | 1.4.7.1 | k141_228_16 | -

Genes: k141_68_41, k141_11_22, k141_224_106, k141_228_29, k141_64_2, k141_64_3, k141_25_1, k141_68_42, k141_304_18, k141_228_16, k141_98_5, k141_117_9, k141_196_38, k141_197_42, k141_164_7

Subsystem: Nitrogen metabolism